One subsystem of Path2Models BMID000000140337, a genome-scale metabolic model of Paracoccus denitrificans (strain Pd 1222): 8 reactions and 18 genes.
The model assigns no subsystems; reactions are grouped by the KEGG pathway of their KEGG reaction, so a group may be only a fragment of its pathway. Arrows are two-way because the pipeline did not curate directions.

1. D-Ribulose-5-phosphate 3-epimerase, EC 5.1.3.1
   D-xylulose 5-phosphate(2-) <=> D-ribulose 5-phosphate(2-)  (intracellular)
   Genes: Pden_2572 or MetaCyc_GCVQ_2613_MONOMER
   KEGG R01529

2. Ribitol:NAD+ 2-oxidoreductase, EC 1.1.1.56
   H(+) + NADH(2-) + D-Ribulose <=> D-ribitol + NAD(+)  (intracellular)
   Genes: Pden_2157
   KEGG R01895

3. Xylitol:NAD+ 2-oxidoreductase (D-xylulose-forming), EC 1.1.1.9
   H(+) + NADH(2-) + D-Xylulose <=> xylitol + NAD(+)  (intracellular)
   Genes: Pden_2163
   KEGG R01896

4. ATP:D-xylulose 5-phosphotransferase, EC 2.7.1.17
   H(+) + D-xylulose 5-phosphate(2-) + ADP <=> ATP + D-Xylulose  (intracellular)
   Genes: Pden_2162
   KEGG R01639

5. UTP:alpha-D-glucose-1-phosphate uridylyltransferase, EC 2.7.7.9
   H(+) + diphosphate(3-) + UDP-D-glucose(2-) <=> H(+) + UTP (3-) + alpha-D-glucose 1-phosphate(2-)  (intracellular)
   Genes: Pden_2297
   KEGG R00289

6. D-mannonate hydro-lyase, EC 4.2.1.8
   H2O + 2-dehydro-3-deoxy-D-gluconate <=> D-mannonate  (intracellular)
   Genes: Pden_5061 or MetaCyc_GCVQ_5104_MONOMER
   KEGG R05606

7. D-altronate hydro-lyase (2-dehydro-3-deoxy-D-gluconate-forming), EC 4.2.1.7
   H2O + 2-dehydro-3-deoxy-D-gluconate <=> D-altronate  (intracellular)
   Genes: Pden_4671 or MetaCyc_GCVQ_4714_MONOMER
   KEGG R01540

8. 2,5-dioxopentanoate:NADP+ 5-oxidoreductase, EC 1.2.1.-, 1.2.1.26, 1.2.1.3
   H2O + NADP(+) + 2,5-dioxopentanoate <=> 2 H(+) + 2-oxoglutarate + NADPH  (intracellular)
   Genes: Pden_1051 or Pden_1054 or Pden_1254 or Pden_2366 or Pden_2755 or Pden_3898 or Pden_4971 or MetaCyc_GCVQ_4459_MONOMER
   KEGG R00264

Genes: Pden_2572, MetaCyc_GCVQ_2613_MONOMER, Pden_2157, Pden_2162, Pden_2163, Pden_2297, Pden_5061, MetaCyc_GCVQ_5104_MONOMER, Pden_4671, MetaCyc_GCVQ_4714_MONOMER, Pden_1051, Pden_1054, Pden_1254, Pden_2366, Pden_2755, Pden_3898, Pden_4971, MetaCyc_GCVQ_4459_MONOMER

Subsystem: Pentose and glucuronate interconversions